Glycerophospholipid Metabolism in Escherichia coli str. K-12 substr. MG1655 (part 1 of 2)
Subsystem of model_red (coltonlloyd/OptAux), a genome-scale metabolic model of Escherichia coli str. K-12 substr. MG1655. It holds 226 reactions and 23 genes.

1. Acyl-(acyl carrier protein):phosphate acyltransferase (C12:0) (ACPPAT120)
   Phosphate + H+ + Dodecanoyl-ACP (n-C12:0ACP) -> Acyl carrier protein + Dodecanoly-phosphate (n-C12:0)  (cytosol)
   Genes: acpP and plsX

2. Acyl-phosphate:glycerol-3-phosphate acyltransferase (C12:0) (APG3PAT120)
   Glycerol 3-phosphate + Dodecanoly-phosphate (n-C12:0) -> 1-dodecanoyl-sn-glycerol 3-phosphate + Phosphate + H+  (cytosol)
   Genes: plsY

3. 1-tetradecanoyl-sn-glycerol 3-phosphate O-acyltransferase (n-C12:0) (AGPAT120), EC 2.3.1.51
   1-dodecanoyl-sn-glycerol 3-phosphate + Dodecanoyl-ACP (n-C12:0ACP) -> Acyl carrier protein + 1,2-didodecanoyl-sn-glycerol 3-phosphate  (cytosol)
   Genes: plsC

4. CDP-diacylglycerol synthetase (n-C12:0) (DASYN120), EC 2.7.7.41
   CTP + H+ + 1,2-didodecanoyl-sn-glycerol 3-phosphate -> CDP-1,2-didodecanoylglycerol + Diphosphate  (cytosol)
   Genes: cdsA

5. CDP-Diacylglycerol pyrophostatase (n-C12:0) (CDAPPA120), EC 3.6.1.26
   CDP-1,2-didodecanoylglycerol + H2O -> 2 H+ + 1,2-didodecanoyl-sn-glycerol 3-phosphate + CMP  (cytosol)
   Genes: cdh

6. Phosphatidate phosphatase (n-C12:0) (PAPA120)
   H2O + 1,2-didodecanoyl-sn-glycerol 3-phosphate -> Phosphate + 1,2-Diacyl-sn-glycerol (didodecanoyl, n-C12:0)  (cytosol)
   Genes: pgpB

7. Diacylglycerol kinase (n-C12:0) (DAGK120)
   ATP + 1,2-Diacyl-sn-glycerol (didodecanoyl, n-C12:0) -> H+ + 1,2-didodecanoyl-sn-glycerol 3-phosphate + ADP  (cytosol)
   Genes: dgkA

8. Phosphatidylglycerol synthase (n-C12:0) (PGSA120), EC 2.7.8.5
   CDP-1,2-didodecanoylglycerol + Glycerol 3-phosphate -> H+ + Phosphatidylglycerophosphate (didodecanoyl, n-C12:0) + CMP  (cytosol)
   Genes: pgsA

9. Phosphatidylglycerol phosphate phosphatase (n-C14:0) (PGPP120), EC 3.1.3.27
   H2O + Phosphatidylglycerophosphate (didodecanoyl, n-C12:0) -> Phosphate + Phosphatidylglycerol (didodecanoyl, n-C12:0)  (cytosol)
   Genes: pgpB or pgpA

10. Phosphatidylserine syntase (n-C12:0) (PSSA120), EC 2.7.8.8
   CDP-1,2-didodecanoylglycerol + L-Serine -> Phosphatidylserine (didodecanoyl, n-C12:0) + H+ + CMP  (cytosol)
   Genes: pssA

11. Phosphatidylserine decarboxylase (n-C12:0) (PSD120), EC 4.1.1.65
   Phosphatidylserine (didodecanoyl, n-C12:0) + H+ -> Phosphatidylethanolamine (didodecanoyl, n-C12:0) + CO2  (cytosol)
   Genes: psd

12. Acylphosphatase (C12:0) (APH120)
   Dodecanoly-phosphate (n-C12:0) + H2O -> Dodecanoate (n-C12:0) + Phosphate + 2 H+  (cytosol)
   Genes: yccX

13. 2-acyl-glycerophospho-ethanolamine acyltransferase (n-C12:0) (2AGPEAT120)
   ATP + Dodecanoate (n-C12:0) + 2-Acyl-sn-glycero-3-phosphoethanolamine (n-C12:0) -> Phosphatidylethanolamine (didodecanoyl, n-C12:0) + Diphosphate + AMP  (cytosol)
   Genes: aas

14. 2-acyl-glycerophospho-glycerol acyltransferase (n-C12:0) (2AGPGAT120)
   ATP + Dodecanoate (n-C12:0) + 2-Acyl-sn-glycero-3-phosphoglycerol (n-C12:0) -> Diphosphate + AMP + Phosphatidylglycerol (didodecanoyl, n-C12:0)  (cytosol)
   Genes: aas

15. Acyl-(acyl carrier protein):phosphate acyltransferase (C14:0) (ACPPAT140)
   Phosphate + H+ + Myristoyl-ACP (n-C14:0ACP) -> Tetradecanoyl-phosphate (n-C14:0) + Acyl carrier protein  (cytosol)
   Genes: acpP and plsX

16. Acyl-phosphate:glycerol-3-phosphate acyltransferase (C14:0) (APG3PAT140)
   Glycerol 3-phosphate + Tetradecanoyl-phosphate (n-C14:0) -> Phosphate + H+ + 1-tetradecanoyl-sn-glycerol 3-phosphate  (cytosol)
   Genes: plsY

17. 1-tetradecanoyl-sn-glycerol 3-phosphate O-acyltransferase (n-C14:0) (AGPAT140), EC 2.3.1.51
   1-tetradecanoyl-sn-glycerol 3-phosphate + Myristoyl-ACP (n-C14:0ACP) -> 1,2-ditetradecanoyl-sn-glycerol 3-phosphate + Acyl carrier protein  (cytosol)
   Genes: plsC

18. CDP-diacylglycerol synthetase (n-C14:0) (DASYN140), EC 2.7.7.41
   CTP + 1,2-ditetradecanoyl-sn-glycerol 3-phosphate + H+ -> CDP-1,2-ditetradecanoylglycerol + Diphosphate  (cytosol)
   Genes: cdsA

19. CDP-Diacylglycerol pyrophostatase (n-C14:0) (CDAPPA140), EC 3.6.1.26
   CDP-1,2-ditetradecanoylglycerol + H2O -> 1,2-ditetradecanoyl-sn-glycerol 3-phosphate + 2 H+ + CMP  (cytosol)
   Genes: cdh

20. Phosphatidate phosphatase (n-C14:0) (PAPA140)
   1,2-ditetradecanoyl-sn-glycerol 3-phosphate + H2O -> Phosphate + 1,2-Diacyl-sn-glycerol (ditetradecanoyl, n-C14:0)  (cytosol)
   Genes: pgpB

21. Diacylglycerol kinase (n-C14:0) (DAGK140)
   ATP + 1,2-Diacyl-sn-glycerol (ditetradecanoyl, n-C14:0) -> H+ + 1,2-ditetradecanoyl-sn-glycerol 3-phosphate + ADP  (cytosol)
   Genes: dgkA

22. Phosphatidylglycerol synthase (n-C14:0) (PGSA140)
   CDP-1,2-ditetradecanoylglycerol + Glycerol 3-phosphate -> Phosphatidylglycerophosphate (ditetradecanoyl, n-C14:0) + H+ + CMP  (cytosol)
   Genes: pgsA

23. Phosphatidylglycerol phosphate phosphatase (n-C14:0) (PGPP140)
   Phosphatidylglycerophosphate (ditetradecanoyl, n-C14:0) + H2O -> Phosphatidylglycerol (ditetradecanoyl, n-C14:0) + Phosphate  (cytosol)
   Genes: pgpB or pgpA

24. Phosphatidylserine syntase (n-C14:0) (PSSA140)
   CDP-1,2-ditetradecanoylglycerol + L-Serine -> CMP + Phosphatidylserine (ditetradecanoyl, n-C14:0) + H+  (cytosol)
   Genes: pssA

25. Phosphatidylserine decarboxylase (n-C14:0) (PSD140)
   H+ + Phosphatidylserine (ditetradecanoyl, n-C14:0) -> CO2 + Phosphatidylethanolamine (ditetradecanoyl, n-C14:0)  (cytosol)
   Genes: psd

26. Acylphosphatase (C14:0) (APH140)
   H2O + Tetradecanoyl-phosphate (n-C14:0) -> Phosphate + 2 H+ + Tetradecanoate (n-C14:0)  (cytosol)
   Genes: yccX

27. 2-acyl-glycerophospho-ethanolamine acyltransferase (n-C14:0) (2AGPEAT140)
   ATP + 2-Acyl-sn-glycero-3-phosphoethanolamine (n-C14:0) + Tetradecanoate (n-C14:0) -> Phosphatidylethanolamine (ditetradecanoyl, n-C14:0) + Diphosphate + AMP  (cytosol)
   Genes: aas

28. 2-acyl-glycerophospho-glycerol acyltransferase (n-C14:0) (2AGPGAT140)
   ATP + 2-Acyl-sn-glycero-3-phosphoglycerol (n-C14:0) + Tetradecanoate (n-C14:0) -> Diphosphate + Phosphatidylglycerol (ditetradecanoyl, n-C14:0) + AMP  (cytosol)
   Genes: aas

29. Acyl-(acyl carrier protein):phosphate acyltransferase (C14:1) (ACPPAT141)
   Cis-tetradec-7-enoyl-[acyl-carrier protein] (n-C14:1) + Phosphate + H+ -> Tetradecanoyl-phosphate (n-C14:1) + Acyl carrier protein  (cytosol)
   Genes: acpP and plsX

30. Acyl-phosphate:glycerol-3-phosphate acyltransferase (C14:1) (APG3PAT141)
   Tetradecanoyl-phosphate (n-C14:1) + Glycerol 3-phosphate -> Phosphate + H+ + 1-tetradec-7-enoyl-sn-glycerol 3-phosphate  (cytosol)
   Genes: plsY

31. 1-tetradec-7-enoyl-sn-glycerol 3-phosphate O-acyltransferase (n-C14:1) (AGPAT141), EC 2.3.1.51
   Cis-tetradec-7-enoyl-[acyl-carrier protein] (n-C14:1) + 1-tetradec-7-enoyl-sn-glycerol 3-phosphate -> 1,2-ditetradec-7-enoyl-sn-glycerol 3-phosphate + Acyl carrier protein  (cytosol)
   Genes: plsC

32. CDP-diacylglycerol synthetase (n-C14:1) (DASYN141), EC 2.7.7.41
   CTP + 1,2-ditetradec-7-enoyl-sn-glycerol 3-phosphate + H+ -> Diphosphate + CDP-1,2-ditetradec-7-enoylglycerol  (cytosol)
   Genes: cdsA

33. CDP-Diacylglycerol pyrophostatase (n-C14:1) (CDAPPA141), EC 3.6.1.26
   H2O + CDP-1,2-ditetradec-7-enoylglycerol -> 1,2-ditetradec-7-enoyl-sn-glycerol 3-phosphate + CMP + 2 H+  (cytosol)
   Genes: cdh

34. Phosphatidate phosphatase (n-C14:1) (PAPA141)
   H2O + 1,2-ditetradec-7-enoyl-sn-glycerol 3-phosphate -> Phosphate + 1,2-Diacyl-sn-glycerol (ditetradec-7-enoyl, n-C14:1)  (cytosol)
   Genes: pgpB

35. Diacylglycerol kinase (n-C14:1) (DAGK141)
   1,2-Diacyl-sn-glycerol (ditetradec-7-enoyl, n-C14:1) + ATP -> 1,2-ditetradec-7-enoyl-sn-glycerol 3-phosphate + H+ + ADP  (cytosol)
   Genes: dgkA

36. Phosphatidylglycerol synthase (n-C14:1) (PGSA141)
   Glycerol 3-phosphate + CDP-1,2-ditetradec-7-enoylglycerol -> Phosphatidylglycerophosphate (ditetradec-7-enoyl, n-C14:1) + CMP + H+  (cytosol)
   Genes: pgsA

37. Phosphatidylglycerol phosphate phosphatase (n-C14:1) (PGPP141)
   Phosphatidylglycerophosphate (ditetradec-7-enoyl, n-C14:1) + H2O -> Phosphatidylglycerol (ditetradec-7-enoyl, n-C14:1) + Phosphate  (cytosol)
   Genes: pgpB or pgpA

38. Phosphatidylserine syntase (n-C14:1) (PSSA141)
   L-Serine + CDP-1,2-ditetradec-7-enoylglycerol -> CMP + Phosphatidylserine (ditetradec-7-enoyl, n-C14:1) + H+  (cytosol)
   Genes: pssA

39. Phosphatidylserine decarboxylase (n-C14:1) (PSD141)
   Phosphatidylserine (ditetradec-7-enoyl, n-C14:1) + H+ -> CO2 + Phosphatidylethanolamine (ditetradec-7-enoyl, n-C14:1)  (cytosol)
   Genes: psd

40. Acylphosphatase (C14:1) (APH141)
   Tetradecanoyl-phosphate (n-C14:1) + H2O -> Phosphate + 2 H+ + Tetradecenoate (n-C14:1)  (cytosol)
   Genes: yccX

41. 2-acyl-glycerophospho-ethanolamine acyltransferase (n-C14:1) (2AGPEAT141)
   ATP + Tetradecenoate (n-C14:1) + 2-Acyl-sn-glycero-3-phosphoethanolamine (n-C14:1) -> Diphosphate + AMP + Phosphatidylethanolamine (ditetradec-7-enoyl, n-C14:1)  (cytosol)
   Genes: aas

42. 2-acyl-glycerophospho-glycerol acyltransferase (n-C14:1) (2AGPGAT141)
   2-Acyl-sn-glycero-3-phosphoglycerol (n-C14:1) + ATP + Tetradecenoate (n-C14:1) -> Phosphatidylglycerol (ditetradec-7-enoyl, n-C14:1) + Diphosphate + AMP  (cytosol)
   Genes: aas

43. Acyl-(acyl carrier protein):phosphate acyltransferase (C16:0) (ACPPAT160)
   Phosphate + H+ + Palmitoyl-ACP (n-C16:0ACP) -> Acyl carrier protein + Hexadecanoyl-phosphate (n-C16:0)  (cytosol)
   Genes: acpP and plsX

44. Acyl-phosphate:glycerol-3-phosphate acyltransferase (C16:0) (APG3PAT160)
   Glycerol 3-phosphate + Hexadecanoyl-phosphate (n-C16:0) -> Phosphate + H+ + 1-hexadecanoyl-sn-glycerol 3-phosphate  (cytosol)
   Genes: plsY

45. 1-hexadecanoyl-sn-glycerol 3-phosphate O-acyltransferase (n-C16:0) (AGPAT160), EC 2.3.1.51
   1-hexadecanoyl-sn-glycerol 3-phosphate + Palmitoyl-ACP (n-C16:0ACP) -> 1,2-dihexadecanoyl-sn-glycerol 3-phosphate + Acyl carrier protein  (cytosol)
   Genes: plsC

46. CDP-diacylglycerol synthetase (n-C16:0) (DASYN160), EC 2.7.7.41
   CTP + 1,2-dihexadecanoyl-sn-glycerol 3-phosphate + H+ -> Diphosphate + CDP-1,2-dihexadecanoylglycerol  (cytosol)
   Genes: cdsA

47. CDP-Diacylglycerol pyrophostatase (n-C16:0) (CDAPPA160), EC 3.6.1.26
   H2O + CDP-1,2-dihexadecanoylglycerol -> 1,2-dihexadecanoyl-sn-glycerol 3-phosphate + CMP + 2 H+  (cytosol)
   Genes: cdh

48. Phosphatidate phosphatase (n-C16:0) (PAPA160), EC 3.1.3.4
   1,2-dihexadecanoyl-sn-glycerol 3-phosphate + H2O -> 1,2-Diacyl-sn-glycerol (dihexadecanoyl, n-C16:0) + Phosphate  (cytosol)
   Genes: pgpB

49. Diacylglycerol kinase (n-C16:0) (DAGK160), EC 2.7.1.107
   1,2-Diacyl-sn-glycerol (dihexadecanoyl, n-C16:0) + ATP -> 1,2-dihexadecanoyl-sn-glycerol 3-phosphate + H+ + ADP  (cytosol)
   Genes: dgkA

50. Phosphatidylglycerol synthase (n-C16:0) (PGSA160), EC 2.7.8.5
   Glycerol 3-phosphate + CDP-1,2-dihexadecanoylglycerol -> Phosphatidylglycerophosphate (dihexadecanoyl, n-C16:0) + CMP + H+  (cytosol)
   Genes: pgsA

51. Phosphatidylglycerol phosphate phosphatase (n-C16:0) (PGPP160), EC 3.1.3.27
   Phosphatidylglycerophosphate (dihexadecanoyl, n-C16:0) + H2O -> Phosphatidylglycerol (dihexadecanoyl, n-C16:0) + Phosphate  (cytosol)
   Genes: pgpA or pgpB

52. Phosphatidylserine syntase (n-C16:0) (PSSA160), EC 2.7.8.8
   L-Serine + CDP-1,2-dihexadecanoylglycerol -> CMP + H+ + Phosphatidylserine (dihexadecanoyl, n-C16:0)  (cytosol)
   Genes: pssA

53. Phosphatidylserine decarboxylase (n-C16:0) (PSD160), EC 4.1.1.65
   H+ + Phosphatidylserine (dihexadecanoyl, n-C16:0) -> CO2 + Phosphatidylethanolamine (dihexadecanoyl, n-C16:0)  (cytosol)
   Genes: psd

54. Acylphosphatase (C16:0) (APH160)
   H2O + Hexadecanoyl-phosphate (n-C16:0) -> Phosphate + Hexadecanoate (n-C16:0) + 2 H+  (cytosol)
   Genes: yccX

55. 2-acyl-glycerophospho-ethanolamine acyltransferase (n-C16:0) (2AGPEAT160), EC 2.3.1.40
   ATP + 2-Acyl-sn-glycero-3-phosphoethanolamine (n-C16:0) + Hexadecanoate (n-C16:0) -> Diphosphate + AMP + Phosphatidylethanolamine (dihexadecanoyl, n-C16:0)  (cytosol)
   Genes: aas

56. 2-acyl-glycerophospho-glycerol acyltransferase (n-C16:0) (2AGPGAT160)
   2-Acyl-sn-glycero-3-phosphoglycerol (n-C16:0) + ATP + Hexadecanoate (n-C16:0) -> Diphosphate + AMP + Phosphatidylglycerol (dihexadecanoyl, n-C16:0)  (cytosol)
   Genes: aas

57. Acyl-(acyl carrier protein):phosphate acyltransferase (C16:1) (ACPPAT161)
   Phosphate + H+ + Cis-hexadec-9-enoyl-[acyl-carrier protein] (n-C16:1) -> Hexadecanoyl-phosphate (n-C16:1) + Acyl carrier protein  (cytosol)
   Genes: acpP and plsX

58. Acyl-phosphate:glycerol-3-phosphate acyltransferase (C16:1) (APG3PAT161)
   Glycerol 3-phosphate + Hexadecanoyl-phosphate (n-C16:1) -> 1-hexadec-9-enoyl-sn-glycerol 3-phosphate + Phosphate + H+  (cytosol)
   Genes: plsY

59. 1-hexadec-7-enoyl-sn-glycerol 3-phosphate O-acyltransferase (n-C16:1) (AGPAT161), EC 2.3.1.51
   1-hexadec-9-enoyl-sn-glycerol 3-phosphate + Cis-hexadec-9-enoyl-[acyl-carrier protein] (n-C16:1) -> 1,2-dihexadec-9-enoyl-sn-glycerol 3-phosphate + Acyl carrier protein  (cytosol)
   Genes: plsC

60. CDP-diacylglycerol synthetase (n-C16:1) (DASYN161), EC 2.7.7.41
   1,2-dihexadec-9-enoyl-sn-glycerol 3-phosphate + CTP + H+ -> Diphosphate + CDP-1,2-dihexadec-9-enoylglycerol  (cytosol)
   Genes: cdsA

61. CDP-Diacylglycerol pyrophostatase (n-C16:1) (CDAPPA161), EC 3.6.1.26
   H2O + CDP-1,2-dihexadec-9-enoylglycerol -> 1,2-dihexadec-9-enoyl-sn-glycerol 3-phosphate + 2 H+ + CMP  (cytosol)
   Genes: cdh

62. Phosphatidate phosphatase (n-C16:1) (PAPA161)
   1,2-dihexadec-9-enoyl-sn-glycerol 3-phosphate + H2O -> Phosphate + 1,2-Diacyl-sn-glycerol (dihexadec-9-enoyl, n-C16:1)  (cytosol)
   Genes: pgpB

63. Diacylglycerol kinase (n-C16:1) (DAGK161)
   1,2-Diacyl-sn-glycerol (dihexadec-9-enoyl, n-C16:1) + ATP -> 1,2-dihexadec-9-enoyl-sn-glycerol 3-phosphate + H+ + ADP  (cytosol)
   Genes: dgkA

64. Phosphatidylglycerol synthase (n-C16:1) (PGSA161), EC 2.7.8.5
   Glycerol 3-phosphate + CDP-1,2-dihexadec-9-enoylglycerol -> Phosphatidylglycerophosphate (dihexadec-9-enoyl, n-C16:1) + H+ + CMP  (cytosol)
   Genes: pgsA

65. Phosphatidylglycerol phosphate phosphatase (n-C16:1) (PGPP161), EC 3.1.3.27
   H2O + Phosphatidylglycerophosphate (dihexadec-9-enoyl, n-C16:1) -> Phosphatidylglycerol (dihexadec-9-enoyl, n-C16:1) + Phosphate  (cytosol)
   Genes: pgpB or pgpA

66. Phosphatidylserine syntase (n-C16:1) (PSSA161), EC 2.7.8.8
   L-Serine + CDP-1,2-dihexadec-9-enoylglycerol -> H+ + Phosphatidylserine (dihexadec-9-enoyl, n-C16:1) + CMP  (cytosol)
   Genes: pssA

67. Phosphatidylserine decarboxylase (n-C16:1) (PSD161), EC 4.1.1.65
   H+ + Phosphatidylserine (dihexadec-9-enoyl, n-C16:1) -> CO2 + Phosphatidylethanolamine (dihexadec-9enoyl, n-C16:1)  (cytosol)
   Genes: psd

68. Acylphosphatase (C16:1) (APH161)
   Hexadecanoyl-phosphate (n-C16:1) + H2O -> Hexadecenoate (n-C16:1) + Phosphate + 2 H+  (cytosol)
   Genes: yccX

69. 2-acyl-glycerophospho-ethanolamine acyltransferase (n-C16:1) (2AGPEAT161)
   ATP + 2-Acyl-sn-glycero-3-phosphoethanolamine (n-C16:1) + Hexadecenoate (n-C16:1) -> Diphosphate + Phosphatidylethanolamine (dihexadec-9enoyl, n-C16:1) + AMP  (cytosol)
   Genes: aas

70. 2-acyl-glycerophospho-glycerol acyltransferase (n-C16:1) (2AGPGAT161)
   ATP + 2-Acyl-sn-glycero-3-phosphoglycerol (n-C16:1) + Hexadecenoate (n-C16:1) -> Diphosphate + Phosphatidylglycerol (dihexadec-9-enoyl, n-C16:1) + AMP  (cytosol)
   Genes: aas

71. Acyl-(acyl carrier protein):phosphate acyltransferase (C18:0) (ACPPAT180)
   Octadecanoyl-ACP (n-C18:0ACP) + H+ + Phosphate -> Acyl carrier protein + Octadecanoyl-phosphate (n-C18:0)  (cytosol)
   Genes: acpP and plsX

72. Acyl-phosphate:glycerol-3-phosphate acyltransferase (C18:0) (APG3PAT180)
   Glycerol 3-phosphate + Octadecanoyl-phosphate (n-C18:0) -> Phosphate + H+ + 1-octadecanoyl-sn-glycerol 3-phosphate  (cytosol)
   Genes: plsY

73. 1-octadecanoyl-sn-glycerol 3-phosphate O-acyltransferase (n-C18:0) (AGPAT180), EC 2.3.1.51
   Octadecanoyl-ACP (n-C18:0ACP) + 1-octadecanoyl-sn-glycerol 3-phosphate -> Acyl carrier protein + 1,2-dioctadecanoyl-sn-glycerol 3-phosphate  (cytosol)
   Genes: plsC

74. CDP-diacylglycerol synthetase (n-C18:0) (DASYN180), EC 2.7.7.41
   CTP + H+ + 1,2-dioctadecanoyl-sn-glycerol 3-phosphate -> Diphosphate + CDP-1,2-dioctadecanoylglycerol  (cytosol)
   Genes: cdsA

75. CDP-Diacylglycerol pyrophostatase (n-C18:0) (CDAPPA180), EC 3.6.1.26
   H2O + CDP-1,2-dioctadecanoylglycerol -> 1,2-dioctadecanoyl-sn-glycerol 3-phosphate + CMP + 2 H+  (cytosol)
   Genes: cdh

76. Phosphatidate phosphatase (n-C18:0) (PAPA180)
   H2O + 1,2-dioctadecanoyl-sn-glycerol 3-phosphate -> 1,2-Diacyl-sn-glycerol (dioctadecanoyl, n-C18:0) + Phosphate  (cytosol)
   Genes: pgpB

77. Diacylglycerol kinase (n-C18:0) (DAGK180)
   1,2-Diacyl-sn-glycerol (dioctadecanoyl, n-C18:0) + ATP -> ADP + H+ + 1,2-dioctadecanoyl-sn-glycerol 3-phosphate  (cytosol)
   Genes: dgkA

78. Phosphatidylglycerol synthase (n-C18:0) (PGSA180), EC 2.7.8.5
   CDP-1,2-dioctadecanoylglycerol + Glycerol 3-phosphate -> Phosphatidylglycerophosphate (dioctadecanoyl, n-C18:0) + H+ + CMP  (cytosol)
   Genes: pgsA

79. Phosphatidylglycerol phosphate phosphatase (n-C18:0) (PGPP180), EC 3.1.3.27
   H2O + Phosphatidylglycerophosphate (dioctadecanoyl, n-C18:0) -> Phosphate + Phosphatidylglycerol (dioctadecanoyl, n-C18:0)  (cytosol)
   Genes: pgpA or pgpB

80. Phosphatidylserine syntase (n-C18:0) (PSSA180), EC 2.7.8.8
   CDP-1,2-dioctadecanoylglycerol + L-Serine -> Phosphatidylserine (dioctadecanoyl, n-C18:0) + H+ + CMP  (cytosol)
   Genes: pssA

81. Phosphatidylserine decarboxylase (n-C18:0) (PSD180), EC 4.1.1.65
   Phosphatidylserine (dioctadecanoyl, n-C18:0) + H+ -> Phosphatidylethanolamine (dioctadecanoyl, n-C18:0) + CO2  (cytosol)
   Genes: psd

82. Acylphosphatase (C18:0) (APH180)
   H2O + Octadecanoyl-phosphate (n-C18:0) -> Phosphate + 2 H+ + Octadecanoate (n-C18:0)  (cytosol)
   Genes: yccX

83. 2-acyl-glycerophospho-ethanolamine acyltransferase (n-C18:0) (2AGPEAT180), EC 2.3.1.40
   ATP + Octadecanoate (n-C18:0) + 2-Acyl-sn-glycero-3-phosphoethanolamine (n-C18:0) -> Phosphatidylethanolamine (dioctadecanoyl, n-C18:0) + Diphosphate + AMP  (cytosol)
   Genes: aas

84. 2-acyl-glycerophospho-glycerol acyltransferase (n-C18:0) (2AGPGAT180)
   ATP + Octadecanoate (n-C18:0) + 2-Acyl-sn-glycero-3-phosphoglycerol (n-C18:0) -> Phosphatidylglycerol (dioctadecanoyl, n-C18:0) + Diphosphate + AMP  (cytosol)
   Genes: aas

85. Acyl-(acyl carrier protein):phosphate acyltransferase (C18:1) (ACPPAT181)
   Cis-octadec-11-enoyl-[acyl-carrier protein] (n-C18:1) + Phosphate + H+ -> Octadecanoyl-phosphate (n-C18:1) + Acyl carrier protein  (cytosol)
   Genes: acpP and plsX

86. Acyl-phosphate:glycerol-3-phosphate acyltransferase (C18:1) (APG3PAT181)
   Glycerol 3-phosphate + Octadecanoyl-phosphate (n-C18:1) -> 1-octadec-11-enoyl-sn-glycerol 3-phosphate + Phosphate + H+  (cytosol)
   Genes: plsY

87. 1-octadec-7-enoyl-sn-glycerol 3-phosphate O-acyltransferase (n-C18:1) (AGPAT181), EC 2.3.1.51
   1-octadec-11-enoyl-sn-glycerol 3-phosphate + Cis-octadec-11-enoyl-[acyl-carrier protein] (n-C18:1) -> Acyl carrier protein + 1,2-dioctadec-11-enoyl-sn-glycerol 3-phosphate  (cytosol)
   Genes: plsC

88. CDP-diacylglycerol synthetase (n-C18:1) (DASYN181), EC 2.7.7.41
   CTP + 1,2-dioctadec-11-enoyl-sn-glycerol 3-phosphate + H+ -> Diphosphate + CDP-1,2-dioctadec-11-enoylglycerol  (cytosol)
   Genes: cdsA

89. CDP-Diacylglycerol pyrophostatase (n-C18:1) (CDAPPA181), EC 3.6.1.26
   H2O + CDP-1,2-dioctadec-11-enoylglycerol -> 2 H+ + 1,2-dioctadec-11-enoyl-sn-glycerol 3-phosphate + CMP  (cytosol)
   Genes: cdh

90. Phosphatidate phosphatase (n-C18:1) (PAPA181)
   H2O + 1,2-dioctadec-11-enoyl-sn-glycerol 3-phosphate -> 1,2-Diacyl-sn-glycerol (dioctadec-11-enoyl, n-C18:1) + Phosphate  (cytosol)
   Genes: pgpB

91. Diacylglycerol kinase (n-C18:1) (DAGK181)
   1,2-Diacyl-sn-glycerol (dioctadec-11-enoyl, n-C18:1) + ATP -> H+ + 1,2-dioctadec-11-enoyl-sn-glycerol 3-phosphate + ADP  (cytosol)
   Genes: dgkA

92. Phosphatidylglycerol synthase (n-C18:1) (PGSA181), EC 2.7.8.5
   Glycerol 3-phosphate + CDP-1,2-dioctadec-11-enoylglycerol -> H+ + Phosphatidylglycerophosphate (dioctadec-11-enoyl, n-C18:1) + CMP  (cytosol)
   Genes: pgsA

93. Phosphatidylglycerol phosphate phosphatase (n-C18:1) (PGPP181), EC 3.1.3.27
   H2O + Phosphatidylglycerophosphate (dioctadec-11-enoyl, n-C18:1) -> Phosphate + Phosphatidylglycerol (dioctadec-11-enoyl, n-C18:1)  (cytosol)
   Genes: pgpB or pgpA

94. Phosphatidylserine syntase (n-C18:1) (PSSA181), EC 2.7.8.8
   L-Serine + CDP-1,2-dioctadec-11-enoylglycerol -> Phosphatidylserine (dioctadec-11-enoyl, n-C18:1) + H+ + CMP  (cytosol)
   Genes: pssA

95. Phosphatidylserine decarboxylase (n-C18:1) (PSD181), EC 4.1.1.65
   Phosphatidylserine (dioctadec-11-enoyl, n-C18:1) + H+ -> Phosphatidylethanolamine (dioctadec-11-enoyl, n-C18:1) + CO2  (cytosol)
   Genes: psd

96. Acylphosphatase (C18:1) (APH181)
   H2O + Octadecanoyl-phosphate (n-C18:1) -> Octadecenoate (n-C18:1) + Phosphate + 2 H+  (cytosol)
   Genes: yccX

97. 2-acyl-glycerophospho-ethanolamine acyltransferase (n-C18:1) (2AGPEAT181)
   Octadecenoate (n-C18:1) + ATP + 2-Acyl-sn-glycero-3-phosphoethanolamine (n-C18:1) -> Diphosphate + AMP + Phosphatidylethanolamine (dioctadec-11-enoyl, n-C18:1)  (cytosol)
   Genes: aas

98. 2-acyl-glycerophospho-glycerol acyltransferase (n-C18:1) (2AGPGAT181)
   Octadecenoate (n-C18:1) + ATP + 2-Acyl-sn-glycero-3-phosphoglycerol (n-C18:1) -> Diphosphate + AMP + Phosphatidylglycerol (dioctadec-11-enoyl, n-C18:1)  (cytosol)
   Genes: aas

99. Aldose reductase (acetol) (ALR4x)
   NADH + Acetol + H+ -> NAD+ + (R)-Propane-1,2-diol  (cytosol)
   Genes: gldA

100. Glycerophosphodiester phosphodiesterase (Glycerophosphocholine) (GPDDA1pp), EC 3.1.4.2, 3.1.4.46
   H2O + Sn-Glycero-3-phosphocholine -> Choline + H+ + Glycerol 3-phosphate  (periplasm)
   Genes: glpQ

101. Glycerophosphodiester phosphodiesterase (Glycerophosphoserine) (GPDDA3), EC 3.1.4.46
   Glycerophosphoserine + H2O -> Glycerol 3-phosphate + L-Serine + H+  (cytosol)
   Genes: ugpQ

102. Glycerol-3-phosphate acyltransferase (C12:0) (G3PAT120), EC 2.3.1.15
   Glycerol 3-phosphate + Dodecanoyl-ACP (n-C12:0ACP) -> 1-dodecanoyl-sn-glycerol 3-phosphate + Acyl carrier protein  (cytosol)
   Genes: acpP and plsB

103. Glycerol-3-phosphate acyltransferase (C14:0) (G3PAT140), EC 2.3.1.15
   Glycerol 3-phosphate + Myristoyl-ACP (n-C14:0ACP) -> 1-tetradecanoyl-sn-glycerol 3-phosphate + Acyl carrier protein  (cytosol)
   Genes: acpP and plsB

104. Glycerol-3-phosphate acyltransferase (C14:1) (G3PAT141), EC 2.3.1.15
   Cis-tetradec-7-enoyl-[acyl-carrier protein] (n-C14:1) + Glycerol 3-phosphate -> Acyl carrier protein + 1-tetradec-7-enoyl-sn-glycerol 3-phosphate  (cytosol)
   Genes: acpP and plsB

105. Glycerol-3-phosphate acyltransferase (C16:0) (G3PAT160), EC 2.3.1.15
   Glycerol 3-phosphate + Palmitoyl-ACP (n-C16:0ACP) -> Acyl carrier protein + 1-hexadecanoyl-sn-glycerol 3-phosphate  (cytosol)
   Genes: acpP and plsB

106. Glycerol-3-phosphate acyltransferase (C16:1) (G3PAT161), EC 2.3.1.15
   Glycerol 3-phosphate + Cis-hexadec-9-enoyl-[acyl-carrier protein] (n-C16:1) -> 1-hexadec-9-enoyl-sn-glycerol 3-phosphate + Acyl carrier protein  (cytosol)
   Genes: acpP and plsB

107. Glycerol-3-phosphate acyltransferase (C18:0) (G3PAT180), EC 2.3.1.15
   Octadecanoyl-ACP (n-C18:0ACP) + Glycerol 3-phosphate -> Acyl carrier protein + 1-octadecanoyl-sn-glycerol 3-phosphate  (cytosol)
   Genes: acpP and plsB

108. Glycerol-3-phosphate acyltransferase (C18:1) (G3PAT181), EC 2.3.1.15
   Glycerol 3-phosphate + Cis-octadec-11-enoyl-[acyl-carrier protein] (n-C18:1) -> 1-octadec-11-enoyl-sn-glycerol 3-phosphate + Acyl carrier protein  (cytosol)
   Genes: acpP and plsB

109. Glycerophosphodiester phosphodiesterase (Glycerophosphoserine) (GPDDA3pp), EC 3.1.4.46
   H2O + Glycerophosphoserine -> Glycerol 3-phosphate + H+ + L-Serine  (periplasm)
   Genes: glpQ

110. Glycerophosphodiester phosphodiesterase (Glycerophosphoinositol) (GPDDA5pp), EC 3.1.4.44
   Sn-Glycero-3-phospho-1-inositol + H2O -> Glycerol 3-phosphate + H+ + Myo-Inositol  (periplasm)
   Genes: glpQ

111. Lysophospholipase L2 (2-acylglycerophosphotidate, n-C12:0) (LPLIPAL2A120), EC 3.1.1.5
   2-dodecanoyl-sn-glycerol 3-phosphate + H2O -> Dodecanoate (n-C12:0) + Glycerol 3-phosphate + 2 H+  (cytosol)
   Genes: pldB

112. Lysophospholipase L2 (2-acylglycerophosphotidate, n-C14:0) (LPLIPAL2A140), EC 3.1.1.5
   H2O + 2-tetradecanoyl-sn-glycerol 3-phosphate -> Glycerol 3-phosphate + 2 H+ + Tetradecanoate (n-C14:0)  (cytosol)
   Genes: pldB

113. Lysophospholipase L2 (2-acylglycerophosphotidate, n-C14:1) (LPLIPAL2A141), EC 3.1.1.5
   H2O + 2-tetradec-7-enoyl-sn-glycerol 3-phosphate -> Glycerol 3-phosphate + 2 H+ + Tetradecenoate (n-C14:1)  (cytosol)
   Genes: pldB

114. Lysophospholipase L2 (2-acylglycerophosphotidate, n-C16:0) (LPLIPAL2A160), EC 3.1.1.5
   2-hexadecanoyl-sn-glycerol 3-phosphate + H2O -> Glycerol 3-phosphate + Hexadecanoate (n-C16:0) + 2 H+  (cytosol)
   Genes: pldB

115. Lysophospholipase L2 (2-acylglycerophosphotidate, n-C16:1) (LPLIPAL2A161)
   2-hexadec-9-enoyl-sn-glycerol 3-phosphate + H2O -> Hexadecenoate (n-C16:1) + Glycerol 3-phosphate + 2 H+  (cytosol)
   Genes: pldB

116. Lysophospholipase L2 (2-acylglycerophosphotidate, n-C18:0) (LPLIPAL2A180), EC 3.1.1.5
   H2O + 2-octadecanoyl-sn-glycerol 3-phosphate -> Glycerol 3-phosphate + 2 H+ + Octadecanoate (n-C18:0)  (cytosol)
   Genes: pldB

117. Lysophospholipase L2 (2-acylglycerophosphotidate, n-C18:1) (LPLIPAL2A181)
   H2O + 2-octadec-11-enoyl-sn-glycerol 3-phosphate -> Octadecenoate (n-C18:1) + Glycerol 3-phosphate + 2 H+  (cytosol)
   Genes: pldB

118. Lysophospholipase L2 (2-acylglycerophosphoethanolamine, n-C12:0) (LPLIPAL2E120)
   2-Acyl-sn-glycero-3-phosphoethanolamine (n-C12:0) + H2O -> Dodecanoate (n-C12:0) + H+ + Sn-Glycero-3-phosphoethanolamine  (cytosol)
   Genes: pldB